Path2Models BMID000000141720: Starch and sucrose metabolism
Organism: Pseudoalteromonas atlantica (strain T6c / ATCC BAA-1087)
31 reactions and 38 genes.
The model assigns no subsystems; reactions are grouped by the KEGG pathway of their KEGG reaction, so a group may be only a fragment of its pathway. Arrows are two-way because the pipeline did not curate directions.

1. alpha-D-Glucose 6-phosphate ketol-isomerase (MNXR35757_i), EC 5.3.1.9
   beta-D-fructofuranose 6-phosphate(2-) <-> alpha-D-glucose 6-phosphate(2-)  (intracellular)
   Genes: Patl_3623 or MetaCyc_GHGT_3695_MONOMER

2. alpha-D-Glucose 1-phosphate 1,6-phosphomutase (MNXR34277_i), EC 5.4.2.10, 5.4.2.2, 5.4.2.5, 5.4.2.6, 5.4.2.8
   alpha-D-glucose 6-phosphate(2-) <-> alpha-D-glucose 1-phosphate(2-)  (intracellular)
   Genes: Patl_2198 or MetaCyc_GHGT_2233_MONOMER

3. UTP:alpha-D-glucose-1-phosphate uridylyltransferase (MNXR37123_i), EC 2.7.7.9
   H(+) + diphosphate(3-) + UDP-D-glucose(2-) <-> H(+) + UTP (3-) + alpha-D-glucose 1-phosphate(2-)  (intracellular)
   Genes: Patl_3199 or MetaCyc_GHGT_3268_MONOMER

4. UDP-glucose glucophosphohydrolase (MNXR39729_i), EC 3.6.1.45, 3.6.1.8, 3.6.1.9
   H2O + UDP-D-glucose(2-) <-> 2 H(+) + UMP(2-) + alpha-D-glucose 1-phosphate(2-)  (intracellular)
   Genes: Patl_3706

5. CTP:alpha-D-glucose-1-phosphate cytidylyltransferase (MNXR33817_i), EC 2.7.7.33
   H(+) + diphosphate(3-) + CDP-D-glucose(2-) <-> H(+) + CTP(3-) + alpha-D-glucose 1-phosphate(2-)  (intracellular)
   Genes: Patl_3063 or MetaCyc_GHGT_3127_MONOMER

6. ATP:alpha-D-glucose-1-phosphate adenylyltransferase (MNXR33815_i), EC 2.7.7.27
   H(+) + ATP + alpha-D-glucose 1-phosphate(2-) <-> diphosphate(3-) + ADP-D-glucose  (intracellular)
   Genes: Patl_2084 or Patl_2932 or Patl_3581 or MetaCyc_GHGT_2119_MONOMER or MetaCyc_GHGT_2990_MONOMER or MetaCyc_GHGT_3653_MONOMER

7. ADP-glucose:1,4-alpha-D-glucan 4-alpha-D-glucosyltransferase (MNXR59368_i), EC 2.4.1.21
   linear maltodextrin + ADP <-> ADP-D-glucose + linear maltodextrin  (intracellular)
   Genes: Patl_0080

8. 1,4-alpha-D-Glucan:1,4-alpha-D-glucan 6-alpha-D-(1,4-alpha-D-glucano)-transferase (MNXR59322_i), EC 2.4.1.18
   linear maltodextrin <-> starch  (intracellular)
   Genes: Patl_1636 or Patl_2113

9. 1,4-alpha-D-Glucan glucanohydrolase (MNXR14946_i), EC 3.2.1.1
   starch <-> starch + H2O  (intracellular)
   Genes: Patl_2859

10. 1,4-alpha-D-Glucan:orthophosphate alpha-D-glucosyltransferase (MNXR59323_i), EC 2.4.1.1
   linear maltodextrin + alpha-D-glucose 1-phosphate(2-) <-> starch + phosphate  (intracellular)
   Genes: Patl_2197

11. R09995 (MNXR61295_i)
   alpha,alpha-trehalose <-> starch  (intracellular)
   Genes: Patl_1637

12. 1,4-alpha-D-Glucan:1,4-alpha-D-glucan 4-alpha-D-glycosyltransferase (MNXR59801_i), EC 2.4.1.25
   maltose <-> D-glucopyranose + linear maltodextrin  (intracellular)
   Genes: Patl_1635 or Patl_2338

13. Sucrose:1,4-alpha-D-glucan 4-alpha-D-glucosyltransferase (MNXR59287_i), EC 2.4.1.4
   sucrose + linear maltodextrin <-> beta-D-fructofuranose + linear maltodextrin  (intracellular)
   Genes: Patl_3820

14. ATP:D-fructose 6-phosphotransferase (MNXR35952_i), EC 2.7.1.1, 2.7.1.4
   H(+) + ADP + beta-D-fructofuranose 6-phosphate(2-) <-> beta-D-fructofuranose + ATP  (intracellular)
   Genes: Patl_4122

15. sucrose alpha-glucohydrolase (MNXR11052_i), EC 3.2.1.20, 3.2.1.21, 3.2.1.22, 3.2.1.26, 3.2.1.48
   sucrose + H2O <-> beta-D-fructofuranose + alpha-D-glucose  (intracellular)
   Genes: Patl_2338

16. ATP:alpha-D-glucose 6-phosphotransferase (MNXR14890_i), EC 2.7.1.1, 2.7.1.2
   H(+) + alpha-D-glucose 6-phosphate(2-) + ADP <-> ATP + alpha-D-glucose  (intracellular)
   Genes: Patl_0973

17. D-Glucoside glucohydrolase (MNXR59493_i), EC 3.2.1.21
   H2O + D-glucoside <-> a primary alcohol + alpha-D-glucose  (intracellular)
   Genes: Patl_0825 or Patl_3730

18. maltose glucohydrolase (MNXR14508_i), EC 3.2.1.20
   maltose + H2O <-> 2 alpha-D-glucose  (intracellular)
   Genes: Patl_2338 or Patl_1635

19. alpha-D-Glucose 6-phosphate phosphohydrolase (MNXR14892_i), EC 3.1.3.9
   H2O + alpha-D-glucose 6-phosphate(2-) <-> phosphate + alpha-D-glucose  (intracellular)
   Genes: Patl_0973

20. sucrose:phosphate alpha-D-glucosyltransferase (MNXR34806_i), EC 2.4.1.7
   sucrose + phosphate <-> beta-D-fructofuranose + alpha-D-glucose 1-phosphate(2-)  (intracellular)
   Genes: Patl_2164

21. alpha,alpha-trehalose glucohydrolase (MNXR5123_i), EC 3.2.1.28
   alpha,alpha-trehalose + H2O <-> 2 D-glucopyranose  (intracellular)
   Genes: Patl_1825

22. UDP-glucose:NAD+ 6-oxidoreductase (MNXR24865_i), EC 1.1.1.22
   H2O + UDP-D-glucose(2-) + 2 NAD(+) <-> 3 H(+) + 2 NADH(2-) + UDP-alpha-D-glucuronate(3-)  (intracellular)
   Genes: Patl_3200 or MetaCyc_GHGT_1560_MONOMER or MetaCyc_GHGT_3269_MONOMER

23. UDP-glucuronate 4-epimerase (MNXR5459_i), EC 5.1.3.6
   UDP-alpha-D-galacturonate <-> UDP-alpha-D-glucuronate(3-)  (intracellular)
   Genes: Patl_1087

24. R02780 (MNXR15148_i), EC 2.7.1.69
   2 H(+) + alpha,alpha-trehalose 6-phosphate(2-) + Protein histidine <-> alpha,alpha-trehalose + Protein N(pi)-phospho-L-histidine  (intracellular)
   Genes: Patl_2509

25. Protein-N(pai)-phosphohistidine:sugar N(pai)-phosphotransferase (MNXR15560_i), EC 2.7.1.69
   2 H(+) + maltose 6'-phosphate(2-) + Protein histidine <-> maltose + Protein N(pi)-phospho-L-histidine  (intracellular)
   Genes: Patl_2509

26. beta-D-Glucose 1-phosphate 1,6-phosphomutase (MNXR6562_i), EC 5.4.2.6
   beta-D-glucose 1-phosphate(2-) <-> beta-D-glucose 6-phosphate(2-)  (intracellular)

27. 1,4-beta-D-Glucan glucohydrolase (MNXR35780_i), EC 3.2.1.21
   H2O + Cellulose <-> beta-D-glucose + Cellulose  (intracellular)
   Genes: Patl_0825 or Patl_3730

28. cellobiose glucohydrolase (MNXR14507_i), EC 3.2.1.21
   H2O + cellobiose <-> 2 beta-D-glucose  (intracellular)
   Genes: Patl_0825 or Patl_3730

29. 1,4-(1,3;1,4)-beta-D-Glucan 4-glucanohydrolase (MNXR35779_i), EC 3.2.1.4, 3.2.1.91
   H2O + Cellulose <-> cellobiose + Cellulose  (intracellular)
   Genes: Patl_1404

30. D-xylose xylohydrolase (MNXR14817_i), EC 3.2.1.37
   H2O + 1,4-beta-D-Xylan <-> D-xylose + 1,4-beta-D-Xylan  (intracellular)
   Genes: Patl_0842

31. 2,6-beta-D-Fructan fructanohydrolase (MNXR36197_i), EC 3.2.1.65
   H2O + Levan <-> Levan  (intracellular)
   Genes: Patl_3823

Genes: Patl_3623, MetaCyc_GHGT_3695_MONOMER, Patl_2198, MetaCyc_GHGT_2233_MONOMER, Patl_0973, Patl_3199, MetaCyc_GHGT_3268_MONOMER, Patl_3200, MetaCyc_GHGT_1560_MONOMER, MetaCyc_GHGT_3269_MONOMER, Patl_4122, Patl_3706, Patl_0825, Patl_3730, Patl_0842, Patl_2338, Patl_1404, Patl_3063, MetaCyc_GHGT_3127_MONOMER, Patl_1087, Patl_2084, Patl_2932, Patl_3581, MetaCyc_GHGT_2119_MONOMER, MetaCyc_GHGT_2990_MONOMER, MetaCyc_GHGT_3653_MONOMER, Patl_1636, Patl_2113, Patl_1825, Patl_2859, Patl_1635, Patl_2197, Patl_3820, Patl_0080, Patl_3823, Patl_2164, Patl_2509, Patl_1637